Cardiolipin Biosynthesis CL(8:0/i-13:0/17:0/24:0) (SMP0377926)

Organism: Homo sapiens
Category: Metabolite Pathway / Metabolic

Summary
Cardiolipin (CL) is an important component of the inner mitochondrial membrane where it constitutes about 20% of the total lipid composition. It is essential for the optimal function of numerous enzymes that are involved in mitochondrial energy metabolism (Wikipedia). Cardiolipin biosynthesis occurs mainly in the mitochondria, but there also exists an alternative synthesis route for CDP-diacylglycerol that takes place in the endoplasmic reticulum. This second route may supplement this pathway. All membrane-localized enzymes are coloured dark green in the image. First, dihydroxyacetone phosphate (or glycerone phosphate) from glycolysis is used by the cytosolic enzyme glycerol-3-phosphate dehydrogenase [NAD(+)] to synthesize sn-glycerol 3-phosphate. Second, the mitochondrial outer membrane enzyme glycerol-3-phosphate acyltransferase esterifies an acyl-group to the sn-1 position of sn-glycerol 3-phosphate to form 1-acyl-sn-glycerol 3-phosphate (lysophosphatidic acid or LPA). Third, the enzyme 1-acyl-sn-glycerol-3-phosphate acyltransferase converts LPA into phosphatidic acid (PA or 1,2-diacyl-sn-glycerol 3-phosphate) by esterifying an acyl-group to the sn-2 position of the glycerol backbone. PA is then transferred to the inner mitochondrial membrane to continue cardiolipin synthesis. Fourth, magnesium-dependent phosphatidate cytidylyltransferase catalyzes the conversion of PA into CDP-diacylglycerol. Fifth, CDP-diacylglycerol--glycerol-3-phosphate 3-phosphatidyltransferase synthesizes phosphatidylglycerophosphate (PGP). Sixth, phosphatidylglycerophosphatase and protein-tyrosine phosphatase dephosphorylates PGP to form phosphatidylglycerol (PG). Last, cardiolipin synthase catalyzes the synthesis of cardiolipin by transferring a phosphatidyl group from a second CDP-diacylglycerol to PG. It requires a divalent metal cation cofactor.

Reactions among these elements
1. Dihydroxyacetone phosphate + NADH => Glycerol 3-phosphate + NAD; catalysed by Glycerol-3-phosphate dehydrogenase [NAD(+)], cytoplasmic (GPD1)
2. Octanoyl-CoA + Glycerol 3-phosphate => Coenzyme A + LysoPA(8:0/0:0); catalysed by Glycerol-3-phosphate acyltransferase (GPAM)
3. LysoPA(8:0/0:0) + Isotridecanoyl-CoA => Coenzyme A + PA(8:0/i-13:0); catalysed by 1-Acyl-sn-glycerol-3-phosphate acyltransferase epsilon

Proteins
Glycerol-3-phosphate dehydrogenase [NAD(+)], cytoplasmic (GPD1, P21695); 1-Acyl-sn-glycerol-3-phosphate acyltransferase epsilon (AGPAT5, Q9NUQ2); Phosphatidate cytidylyltransferase 2 (CDS2, O95674); CDP-diacylglycerol--glycerol-3-phosphate 3-phosphatidyltransferase, mitochondrial (PGS1, Q32NB8); Phosphatidylglycerophosphatase and protein-tyrosine phosphatase 1 (PTPMT1, Q8WUK0); Cardiolipin synthase (CRLS1, Q9UJA2); Glycerol-3-phosphate acyltransferase

Genes in the diagram
GPAM

Metabolites
Coenzyme A; Cytidine monophosphate; Cytidine triphosphate; Dihydroxyacetone phosphate; Glycerol 3-phosphate; Hydrogen Ion; Isotridecanoyl-CoA; LysoPA(8:0/0:0); NAD; NADH; Octanoyl-CoA; PA(8:0/i-13:0); PG(16:0/16:0); Phosphate; Pyrophosphate; Water

References
PMID 16678169, PMID 21173190, PMID 22409430, PMID 18238778, PMID 16460752, PMID 24549054, PMID 7772607, PMID 14702039, PMID 17974005